Alternate Carbon Metabolism in Escherichia coli str. K-12 substr. MG1655
Subsystem of asn_ana (SBRG/MetPath), a genome-scale metabolic model of Escherichia coli str. K-12 substr. MG1655. It holds 195 reactions and 178 genes.

- 3-hydroxycinnamic acid + H+ + Nicotinamide adenine dinucleotide - reduced + O2 -> 2,3-dihydroxicinnamic acid + H2O + Nicotinamide adenine dinucleotide in the cytosol. 3-hydroxycinnamate hydroxylase (EC 1.14.13.127), encoded by mhpA [b0347].
- 2,3-dihydroxicinnamic acid + O2 -> H+ + 2-hydroxy-6-ketononatrienedioate in the cytosol. 2,3-dihydroxycinnamate 1,2-dioxygenase (EC 1.13.11.16), encoded by mhpB [b0348].
- H2O + 2-hydroxy-6-ketononatrienedioate -> Fumarate + H+ + 2-Oxopent-4-enoate in the cytosol. 2-hydroxy-6-ketononotrienedioate hydrolase (EC 3.7.1.14), encoded by mhpC [b0349].
- H2O + 2-Oxopent-4-enoate -> 4-Hydroxy-2-oxopentanoate in the cytosol. 2-oxopent-4-enoate hydratase (EC 4.2.1.80), encoded by mhpD [b0350].
- 4-Hydroxy-2-oxopentanoate -> Acetaldehyde + Pyruvate in the cytosol. 4-hydroxy-2-oxopentanoate aldolase (EC 4.1.2, 4.1.2.n4, 4.1.3.39), encoded by mhpE [b0352].
- Acetaldehyde + H2O + Nicotinamide adenine dinucleotide -> Acetate + 2 H+ + Nicotinamide adenine dinucleotide - reduced in the cytosol. Aldehyde dehydrogenase (acetaldehyde, NAD) (EC 1.2.1.3, 1.2.1.5), encoded by puuC [b1300].
- Acetaldehyde + H2O + Nicotinamide adenine dinucleotide phosphate -> Acetate + 2 H+ + Nicotinamide adenine dinucleotide phosphate - reduced in the cytosol. Aldehyde dehydrogenase (acetaldehyde, NADP) (EC 1.2.1.-, 1.2.1.4, 1.2.1.5), encoded by aldB [b3588].
- 2-Dehydro-3-deoxy-D-galactonate 6-phosphate <-> Glyceraldehyde 3-phosphate + Pyruvate in the cytosol. 2-dehydro-3-deoxy-6-phosphogalactonate aldolase (EC 4.1.2.21, 4.1.2.55), encoded by dgoA [b4477].
- D-Tagatose 1,6-biphosphate <-> Dihydroxyacetone phosphate + Glyceraldehyde 3-phosphate in the cytosol. Tagatose-bisphosphate aldolase (EC 4.1.2.40), encoded by (kbaZ [b3132] and kbaY [b3137]) or (gatZ [b2095] and gatY [b2096]).
- L-Fuculose 1-phosphate <-> Dihydroxyacetone phosphate + L-Lactaldehyde in the cytosol. L-fuculose 1-phosphate aldolase (EC 4.1.2.17), encoded by ygbL [b2738] or fucA [b2800].
- Glycerol 3-phosphate + Nicotinamide adenine dinucleotide phosphate <-> Dihydroxyacetone phosphate + H+ + Nicotinamide adenine dinucleotide phosphate - reduced in the cytosol. Glycerol-3-phosphate dehydrogenase (NADP) (EC 1.1.1.94), encoded by gpsA [b3608].
- L-Rhamnulose 1-phosphate <-> Dihydroxyacetone phosphate + L-Lactaldehyde in the cytosol. Rhamnulose-1-phosphate aldolase (EC 4.1.2.19), encoded by rhaD [b3902].
- H2O + L-Lactaldehyde + Nicotinamide adenine dinucleotide -> 2 H+ + L-Lactate + Nicotinamide adenine dinucleotide - reduced in the cytosol. Lactaldehyde dehydrogenase (EC 1.2.1.22), encoded by aldA [b1415].
- H+ + L-Lactaldehyde + Nicotinamide adenine dinucleotide - reduced <-> (S)-Propane-1,2-diol + Nicotinamide adenine dinucleotide in the cytosol. Lacaldehyde reductase (S-propane-1,2-diol forming) (EC 1.1.1.77), encoded by fucO [b2799].
- Methylisocitrate <-> Pyruvate + Succinate in the cytosol. Methylisocitrate lyase (EC 4.1.3.30), encoded by prpB [b0331].
- Propanoyl-CoA + Succinate -> Propionate (n-C3:0) + Succinyl-CoA in the cytosol. Propanoyl-CoA: succinate CoA-transferase (EC 2.8.3.1), encoded by scpC [b2920].
- ATP + Coenzyme A + Propionate (n-C3:0) -> ADP + Phosphate + Propanoyl-CoA in the cytosol. Acetate-CoA ligase (ADP-forming) (EC 6.2.1.13), encoded by acs [b4069].
- H2O + Oxaloacetate + Propanoyl-CoA -> 2-Methylcitrate + Coenzyme A + H+ in the cytosol. 2-methylcitrate synthase (EC 2.3.3.5), encoded by prpC [b0333].
- 2-Methylcitrate -> Cis-2-Methylaconitate + H2O in the cytosol. 2-methylcitrate dehydratase (EC 4.2.1.79), encoded by prpD [b0334].
- Cis-2-Methylaconitate + H2O <-> Methylisocitrate in the cytosol. 2-methylisocitrate dehydratase (EC 4.2.1.99), encoded by acnB [b0118].
- Phosphate + Propanoyl-CoA -> Coenzyme A + Propanoyl phosphate in the cytosol. Phosphate acetyltransferase (EC 2.3.1.222, 2.3.1.8), encoded by pta [b2297].
- ADP + Propanoyl phosphate <-> ATP + Propionate (n-C3:0) in the cytosol. Propionate kinase (EC 2.7.2.15), encoded by tdcD [b3115].
- Succinyl-CoA -> (S)-Methylmalonyl-CoA in the cytosol. Methylmalonyl-CoA mutase, encoded by scpA [b2917].
- H+ + (S)-Methylmalonyl-CoA -> CO2 + Propanoyl-CoA in the cytosol. Methylmalonyl-CoA decarboxylase (EC 4.1.1.41, 4.1.1.9), encoded by scpB [b2919].
- 3-(3-hydroxy-phenyl)propionate + H+ + Nicotinamide adenine dinucleotide - reduced + O2 -> 3-(2,3-Dihydroxyphenyl)propanoate + H2O + Nicotinamide adenine dinucleotide in the cytosol. 3-(3-hydroxy-phenyl)propionate hydroxylase (EC 1.14.13.127), encoded by mhpA [b0347].
- 3-(2,3-Dihydroxyphenyl)propanoate + O2 -> H+ + 2-Hydroxy-6-oxonona-2,4-diene-1,9-dioate in the cytosol. 2,3-dihydroxypheylpropionate 1,2-dioxygenase (EC 1.13.11.16), encoded by mhpB [b0348].
- H2O + 2-Hydroxy-6-oxonona-2,4-diene-1,9-dioate -> H+ + 2-Oxopent-4-enoate + Succinate in the cytosol. 2-hydroxy-6-ketonona-2,4-dienedioic acid hydrolase (EC 3.7.1.14), encoded by mhpC [b0349].
- D-Ribulose 5-phosphate <-> D-Arabinose 5-phosphate in the cytosol. Arabinose-5-phosphate isomerase (EC 5.3.1.13), encoded by kdsD [b3197] or gutQ [b2708].
- 1,4-alpha-D-glucan -> Maltohexaose in the cytosol. Alpha-amylase, encoded by amyA [b1927].
- Maltose + Maltohexaose -> D-Glucose + Maltoheptaose in the cytosol. Amylomaltase (maltohexaose) (EC 2.4.1.25), encoded by malQ [b3416].
- Acetyl-CoA + D-Glucose <-> 6-Acetyl-D-glucose + Coenzyme A in the cytosol. D-glucose O-acetyltransferase (EC 2.3.1.79), encoded by maa [b0459].
- D-Glucose <-> D-Fructose in the cytosol. Xylose isomerase (EC 5.3.1.5), encoded by xylA [b3565].
- ATP + D-Fructose -> ADP + D-Fructose 6-phosphate + H+ in the cytosol. Hexokinase (D-fructose:ATP) (EC 2.7.1.1, 2.7.1.4), encoded by mak [b0394].
- Allulose 6-phosphate <-> D-Fructose 6-phosphate in the cytosol. Allulose 6-phosphate epimerase (EC 5.1.3, 5.1.3.-), encoded by alsE [b4085].
- D-Fructose 6-phosphate + H2O -> D-Fructose + Phosphate in the cytosol. D-fructose 6-phosphate phosphatase, encoded by ybiV [b0822].
- D-Mannitol 1-phosphate + Nicotinamide adenine dinucleotide <-> D-Fructose 6-phosphate + H+ + Nicotinamide adenine dinucleotide - reduced in the cytosol. Mannitol-1-phosphate 5-dehydrogenase (EC 1.1.1.17), encoded by mtlD [b3600].
- D-Mannose 6-phosphate <-> D-Fructose 6-phosphate in the cytosol. Mannose-6-phosphate isomerase (EC 5.3.1.8), encoded by manA [b1613].
- Nicotinamide adenine dinucleotide + D-Sorbitol 6-phosphate <-> D-Fructose 6-phosphate + H+ + Nicotinamide adenine dinucleotide - reduced in the cytosol. Sorbitol-6-phosphate dehydrogenase (EC 1.1.1.140), encoded by srlD [b2705].
- H2O + Maltoheptaose -> D-Glucose + Maltohexaose in the cytosol. Maltodextrin glucosidase (maltoheptaose) (EC 3.2.1.20), encoded by malZ [b0403].
- H2O + Maltohexaose -> D-Glucose + Maltopentaose in the cytosol. Maltodextrin glucosidase (maltohexaose) (EC 3.2.1.20), encoded by malZ [b0403].
- Maltose + Maltopentaose -> D-Glucose + Maltohexaose in the cytosol. Amylomaltase (maltopentaose) (EC 2.4.1.25), encoded by malQ [b3416].
- Maltohexaose + Phosphate <-> D-Glucose 1-phosphate + Maltopentaose in the cytosol. Maltodextrin phosphorylase (maltohexaose) (EC 2.4.1.1), encoded by malP [b3417].
- Maltopentaose + Phosphate <-> D-Glucose 1-phosphate + Maltotetraose in the cytosol. Maltodextrin phosphorylase (maltopentaose) (EC 2.4.1.1), encoded by malP [b3417].
- Maltoheptaose + Phosphate <-> D-Glucose 1-phosphate + Maltohexaose in the cytosol. Maltodextrin phosphorylase (maltoheptaose) (EC 2.4.1.1), encoded by malP [b3417].
- D-Glucose 1-phosphate <-> D-Glucose 6-phosphate in the cytosol. Phosphoglucomutase (EC 5.4.2.2, 5.4.2.5, 5.4.2.8), encoded by yqaB [b2690] or pgm [b0688].
- Fructoselysine Phosphate + H2O <-> D-Glucose 6-phosphate + L-Lysine in the cytosol. Fructoselysine phosphate deglycase, encoded by frlB [b3371].
- D-Glucose 6-phosphate + UDPglucose -> H+ + Alpha,alpha'-Trehalose 6-phosphate + UDP in the cytosol. Alpha,alpha-trehalose-phosphate synthase (UDP-forming) (EC 2.4.1.15), encoded by otsA [b1896].
- H2O + Alpha,alpha'-Trehalose 6-phosphate -> D-Glucose 6-phosphate + D-Glucose in the cytosol. Trehalose-6-phosphate hydrolase (EC 3.2.1.122, 3.2.1.93), encoded by treC [b4239].
- H2O + Alpha,alpha'-Trehalose 6-phosphate -> Phosphate + Trehalose in the cytosol. Trehalose-phosphatase (EC 3.1.3.12), encoded by otsB [b1897].
- H2O + Trehalose -> 2 D-Glucose in the cytosol. Alpha,alpha-trehalase (EC 3.2.1.28), encoded by treF [b3519].
- Alpha-D-Galactose 1-phosphate + UDPglucose <-> D-Glucose 1-phosphate + UDPgalactose in the cytosol. UDPglucose--hexose-1-phosphate uridylyltransferase (EC 2.7.7.12), encoded by galT [b0758].
- UDPglucose <-> UDPgalactose in the cytosol. UDPglucose 4-epimerase (EC 5.1.3.2), encoded by galE [b0759].
- Maltose + Maltotetraose -> D-Glucose + Maltopentaose in the cytosol. Amylomaltase (maltotetraose) (EC 2.4.1.25), encoded by malQ [b3416].
- H2O + Maltopentaose -> D-Glucose + Maltotetraose in the cytosol. Maltodextrin glucosidase (maltopentaose) (EC 3.2.1.20, 3.2.1.74), encoded by malZ [b0403].
- H2O + Maltotetraose -> D-Glucose + Maltotriose in the cytosol. Maltodextrin glucosidase (maltotetraose), encoded by malZ [b0403].
- Maltose + Maltotriose -> D-Glucose + Maltotetraose in the cytosol. Amylomaltase (maltotriose) (EC 2.4.1.25), encoded by malQ [b3416].
- H2O + Maltotriose -> D-Glucose + Maltose in the cytosol. Maltodextrin glucosidase (maltotriose) (EC 3.2.1.20), encoded by malZ [b0403].
- Acetyl-CoA + Maltose <-> Acetyl-maltose + Coenzyme A in the cytosol. Maltose O-acetyltransferase (EC 2.3.1.79), encoded by maa [b0459].
- 1,4-alpha-D-glucan -> Maltohexaose in the periplasm. Alpha-amylase (periplasm), encoded by malS [b3571].
- Arbutin 6-phosphate + H2O -> D-Glucose 6-phosphate + Hydroquinone in the cytosol. Arbutin 6-phosphate glucohydrolase (EC 3.2.1.86), encoded by bglA [b2901].
- N-acetylmuramate 6-phosphate + H2O -> N-Acetyl-D-glucosamine 6-phosphate + D-Lactate in the cytosol. N-acetylmuramate 6-phosphate hydrolase (EC 4.2.1.126), encoded by murQ [b2428].
- N-Acetyl-D-glucosamine 6-phosphate + H2O -> Acetate + D-Glucosamine 6-phosphate in the cytosol. N-acetylglucosamine-6-phosphate deacetylase (EC 3.5.1.25), encoded by nagA [b0677].
- D-Glucosamine 6-phosphate + H2O -> D-Fructose 6-phosphate + Ammonium in the cytosol. Glucosamine-6-phosphate deaminase (EC 3.5.99.6), encoded by nagB [b0678].
- N-Acetyl-D-mannosamine 6-phosphate <-> N-Acetyl-D-glucosamine 6-phosphate in the cytosol. N-acetylmannosamine 6-phosphate epimerase (EC 5.1.3.9), encoded by nanE [b3223].
- N-Acetylneuraminate -> N-Acetyl-D-mannosamine + Pyruvate in the cytosol. N-Acetylneuraminate lyase (EC 4.1.3.3), encoded by nanA [b3225].
- N-Acetyl-D-mannosamine + ATP -> N-Acetyl-D-mannosamine 6-phosphate + ADP + H+ in the cytosol. N-acetyl-D-mannosamine kinase (EC 2.7.1.60), encoded by nanK [b3222].
- Adenosine + H2O -> Adenine + D-Ribose in the cytosol. Adenosine hydrolase (EC 3.2.2.1, 3.2.2.7, 3.2.2.8), encoded by rihC [b0030].
- ATP + D-Ribose -> ADP + H+ + Alpha-D-Ribose 5-phosphate in the cytosol. Ribokinase (EC 2.7.1.15), encoded by rbsK [b3752].
- Alpha-D-Ribose 1-phosphate <-> Alpha-D-Ribose 5-phosphate in the cytosol. Phosphopentomutase (EC 5.4.2, 5.4.2.2, 5.4.2.7), encoded by yhfW [b3380] or deoB [b4383].
- H2O + Alpha-D-Ribose 5-phosphate -> Phosphate + D-Ribose in the cytosol. Ribose 5-phosphate phosphatase, encoded by ybiV [b0822].
- D-Glyceraldehyde + H+ + Nicotinamide adenine dinucleotide - reduced <-> Glycerol + Nicotinamide adenine dinucleotide in the cytosol. Alcohol dehydrogenase (glycerol) (EC 1.1.1.21, 1.1.1.72), encoded by frmA [b0356].
- Glycerol + Nicotinamide adenine dinucleotide -> Dihydroxyacetone + H+ + Nicotinamide adenine dinucleotide - reduced in the cytosol. Glycerol dehydrogenase (EC 1.1.1.6), encoded by gldA [b3945].
- Dihydroxyacetone + Phosphoenolpyruvate -> Dihydroxyacetone phosphate + Pyruvate in the cytosol. Dihydroxyacetone phosphotransferase (EC 2.7.1.121), encoded by dhaK [b1200] and dhaL [b1199] and dhaM [b1198] and ptsH [b2415] and ptsI [b2416].
- ATP + Glycerol -> ADP + Glycerol 3-phosphate + H+ in the cytosol. Glycerol kinase (EC 2.7.1.30), encoded by glpK [b3926].
- Glycerol 3-phosphate + H2O -> Glycerol + Phosphate in the cytosol. Glycerol-3-phosphatase (EC 3.1.3.2, 3.1.3.21), encoded by ybiV [b0822].
- H2O + Nicotinamide adenine dinucleotide + Phenylacetaldehyde <-> 2 H+ + Nicotinamide adenine dinucleotide - reduced + Phenylacetic acid in the cytosol. Aldehyde dehydrogenase (phenylacetaldehyde, NAD) (EC 1.2.1.39, 1.2.1.5), encoded by feaB [b1385].
- ATP + Coenzyme A + Phenylacetic acid -> AMP + Phenylacetyl-CoA + Diphosphate in the cytosol. Phenylacetate-CoA ligase (EC 6.2.1.30), encoded by paaK [b1398].
- H+ + Nicotinamide adenine dinucleotide phosphate - reduced + O2 + Phenylacetyl-CoA -> H2O + Nicotinamide adenine dinucleotide phosphate + Ring 1,2-epoxyphenylacetyl-CoA in the cytosol. Ring 1,2-phenylacetyl-CoA epoxidase (NADPH), encoded by paaA [b1388] and paaB [b1389] and paaC [b1390] and paaD [b1391] and paaE [b1392].
- Ring 1,2-epoxyphenylacetyl-CoA <-> 2-oxepin-2(3H)-ylideneacetyl-CoA in the cytosol. Ring 1,2-epoxyphenylacetyl-CoA isomerase (oxepin-CoA forming), encoded by paaG [b1394].
- 2-oxepin-2(3H)-ylideneacetyl-CoA + 2 H2O + Nicotinamide adenine dinucleotide phosphate -> 3-oxo-5,6-dehydrosuberyl-CoA + 2 H+ + Nicotinamide adenine dinucleotide phosphate - reduced in the cytosol. Oxepin-CoA hydrolase/ 3-oxo-5,6-dehydrosuberyl-CoA semialdehyde dehydrogenase (NADP+), encoded by paaZ [b1387].
- 3-oxo-5,6-dehydrosuberyl-CoA + Coenzyme A -> 2,3-dehydroadipyl-CoA + Acetyl-CoA in the cytosol. 3-oxo-5,6-dehydrosuberyl-CoA thiolase (EC 2.3.1.223), encoded by paaG [b1394] and paaJ [b1397].
- 2,3-dehydroadipyl-CoA + H2O <-> (3S)-3-Hydroxyadipyl-CoA in the cytosol. 2,3-dehydroadipyl-CoA hydratase (EC 4.2.1.17), encoded by paaF [b1393].
- (3S)-3-Hydroxyadipyl-CoA + Nicotinamide adenine dinucleotide <-> H+ + Nicotinamide adenine dinucleotide - reduced + 3-Oxoadipyl-CoA in the cytosol. 3-hydroxyadipyl-CoA dehydrogenase (NAD+) (EC 1.1.1.157, 1.1.1.35), encoded by paaH [b1395].
- Coenzyme A + 3-Oxoadipyl-CoA -> Acetyl-CoA + Succinyl-CoA in the cytosol. 3-oxoadipyl-CoA thiolase (EC 2.3.1.16, 2.3.1.174), encoded by paaJ [b1397].
- Acetoacetate + Acetyl-CoA -> Acetoacetyl-CoA + Acetate in the cytosol. Acetyl-CoA:acetoacetyl-CoA transferase (EC 2.8.3.8, 2.8.3.9), encoded by atoD [b2221] and atoA [b2222].
- Acetyl-CoA + Butyrate (n-C4:0) -> Acetate + Butanoyl-CoA in the cytosol. Acetyl-CoA:butyrate-CoA transferase (EC 2.8.3.8), encoded by atoD [b2221] and atoA [b2222].
- Acetyl-CoA + Hexanoate (n-C6:0) -> Acetate + Hexanoyl-CoA (n-C6:0CoA) in the cytosol. Acetyl-CoA:hexanoate-CoA transferase (EC 2.8.3.8), encoded by atoD [b2221] and atoA [b2222].
- H2O + Nicotinamide adenine dinucleotide phosphate + Propanal -> 2 H+ + Nicotinamide adenine dinucleotide phosphate - reduced + Propionate (n-C3:0) in the cytosol. Aldehyde dehydrogenase (propanal, NADP), encoded by aldB [b3588].
- Butanal + H2O + Nicotinamide adenine dinucleotide -> Butyrate (n-C4:0) + 2 H+ + Nicotinamide adenine dinucleotide - reduced in the cytosol. Aldehyde dehydrogenase (butanal, NAD), no gene assigned.
- D-Allose + ATP -> ADP + D-Allose 6-phosphate + H+ in the cytosol. Allose kinase (EC 2.7.1.55), encoded by alsK [b4084].
- D-Allose 6-phosphate <-> Allulose 6-phosphate in the cytosol. Allose 6-phosphate isomerase (EC 5.3.1.6), encoded by rpiB [b4090].
- Allantoate + 2 H+ + 2 H2O -> CO2 + 2 Ammonium + (-)-Ureidoglycolate in the cytosol. Allantoate amidohydrolase (EC 3.5.3.9), encoded by allC [b0516].
- Nicotinamide adenine dinucleotide + (-)-Ureidoglycolate -> H+ + Nicotinamide adenine dinucleotide - reduced + Oxalureate in the cytosol. Ureidoglycolate dehydrogenase (EC 1.1.1.154, 1.1.1.350), encoded by allD [b0517].
- D-Altronate -> 2-Dehydro-3-deoxy-D-gluconate + H2O in the cytosol. Altronate hydrolase (EC 4.2.1.7), encoded by uxaA [b3091].
- 2-Dehydro-3-deoxy-D-gluconate + ATP -> 2-Dehydro-3-deoxy-D-gluconate 6-phosphate + ADP + H+ in the cytosol. 2-dehydro-3-deoxygluconokinase (EC 2.7.1.178, 2.7.1.45), encoded by kdgK [b3526].
- L-Arabinose <-> L-Ribulose in the cytosol. L-arabinose isomerase (EC 5.3.1.4, 5.3.1.5), encoded by araA [b0062].
- ATP + L-Ribulose -> ADP + H+ + L-Ribulose 5-phosphate in the cytosol. L-ribulokinase (L-ribulose) (EC 2.7.1.16), encoded by araB [b0063].
- L-Ribulose 5-phosphate <-> D-Xylulose 5-phosphate in the cytosol. L-ribulose-phosphate 4-epimerase (EC 5.1.3.4), encoded by ulaF [b4198] or sgbE [b3583] or araD [b0061].
- L-ascorbate-6-phosphate + H2O -> 3-keto-L-gulonate-6-phosphate + H+ in the cytosol. L-ascorbate 6-phosphate lactonase (EC 3.1.1, 3.1.1.-), encoded by ulaG [b4192].
- 3-keto-L-gulonate-6-phosphate + H+ -> CO2 + L-Xylulose 5-phosphate in the cytosol. 3-keto-L-gulonate 6-phosphate decarboxylase (EC 4.1.1.85), encoded by ulaD [b4196] or sgbH [b3581].
- L-Xylulose 5-phosphate -> L-Ribulose 5-phosphate in the cytosol. L-xylulose 5-phosphate 3-epimerase (EC 5.-.-.-, 5.1.3.22), encoded by ulaE [b4197].
- Trans-Cinnamate + H+ + Nicotinamide adenine dinucleotide - reduced + O2 -> Cis-3-(3-carboxyethenyl)-3,5-cyclohexadiene-1,2-diol + Nicotinamide adenine dinucleotide in the cytosol. Cinnamate dioxygenase (EC 1.14.12.19), encoded by hcaE [b2538] and hcaF [b2539] and hcaC [b2540] and hcaD [b2542].
- Cis-3-(3-carboxyethenyl)-3,5-cyclohexadiene-1,2-diol + Nicotinamide adenine dinucleotide -> 2,3-dihydroxicinnamic acid + H+ + Nicotinamide adenine dinucleotide - reduced in the cytosol. 2,3-dihydroxycinnamate dehydrogenase (EC 1.3.1.87), encoded by hcaB [b2541].
- Cytidine + H2O -> Cytosine + D-Ribose in the cytosol. Cytidine hydrolase (EC 3.2.2.3, 3.2.2.8), encoded by rihB [b2162] or rihA [b0651] or rihC [b0030].
- 2,3-diaminopropionate + H2O -> 2 Ammonium + Pyruvate in the cytosol. 2,3-diaminopropionate amonnia lyase (EC 4.3.1.15), encoded by ygeX [b2871].
- Diacetylchitobiose-6-phosphate + H2O -> N-Acetyl-D-glucosamine + N-Acetyl-D-glucosamine 6-phosphate in the cytosol. Diacetylchitobiose-6-phosphate hydrolase, encoded by chbF [b1734].
- 6,7-Dihydropteridine + 3 H+ + Nicotinamide adenine dinucleotide phosphate - reduced -> Nicotinamide adenine dinucleotide phosphate + 5,6,7,8-tetrahydropteridine in the cytosol. Dihydropteridine reductase (EC 1.5.1.34), encoded by nfsB [b0578]. Closed in the default model.
- 6,7-Dihydropteridine + 3 H+ + Nicotinamide adenine dinucleotide - reduced -> Nicotinamide adenine dinucleotide + 5,6,7,8-tetrahydropteridine in the cytosol. Dihydropteridine reductase (NADH) (EC 1.5.1.34), encoded by nfsB [b0578]. Closed in the default model.
- 2,5-diketo-D-gluconate + H+ + Nicotinamide adenine dinucleotide phosphate - reduced -> 2-Dehydro-L-gulonate + Nicotinamide adenine dinucleotide phosphate in the cytosol. 2,5-diketo-D-gluconate reductase, encoded by dkgB [b0207] or dkgA [b3012].
- 2-Dehydro-L-gulonate + H+ + Nicotinamide adenine dinucleotide - reduced -> D-Gluconate + Nicotinamide adenine dinucleotide in the cytosol. 2-Dehydro-L-gulonate reductase to gluconate (NADH), encoded by ghrB [b3553].
- 5-Dehydro-D-gluconate + H+ + Nicotinamide adenine dinucleotide phosphate - reduced <-> D-Gluconate + Nicotinamide adenine dinucleotide phosphate in the cytosol. 5-dehydro-D-gluconate reductase (EC 1.1.1, 1.1.1.69), encoded by idnO [b4266].
- ATP + D-Gluconate -> 6-Phospho-D-gluconate + ADP + H+ in the cytosol. Gluconokinase (EC 2.7.1.12), encoded by idnK [b4268] or gntK [b3437].
- 2-Dehydro-L-gulonate + H+ + Nicotinamide adenine dinucleotide phosphate - reduced -> D-Gluconate + Nicotinamide adenine dinucleotide phosphate in the cytosol. 2-Dehydro-L-gulonate reductase to gluconate (NADPH), encoded by ghrB [b3553].
- 2-Dehydro-L-gulonate + H+ + Nicotinamide adenine dinucleotide - reduced -> L-Idonate + Nicotinamide adenine dinucleotide in the cytosol. 2-dehydro-L-gulonate reductase (NADH), encoded by ghrB [b3553].
- 5-Dehydro-D-gluconate + H+ + Nicotinamide adenine dinucleotide - reduced <-> L-Idonate + Nicotinamide adenine dinucleotide in the cytosol. L-idonate 5-dehydrogenase (EC 1.1.1.264, 1.1.1.366), encoded by idnD [b4267].
- 2-Dehydro-L-gulonate + H+ + Nicotinamide adenine dinucleotide phosphate - reduced -> L-Idonate + Nicotinamide adenine dinucleotide phosphate in the cytosol. 2-dehydro-L-gulonate reductase (NADPH), encoded by ghrB [b3553].
- 2,5-diketo-D-gluconate + H+ + Nicotinamide adenine dinucleotide - reduced -> 5-Dehydro-D-gluconate + Nicotinamide adenine dinucleotide in the cytosol. 2,5-diketo-D-gluconate reductase (NADH), encoded by ghrB [b3553].
- 5-Dehydro-D-gluconate + H+ + Nicotinamide adenine dinucleotide phosphate - reduced -> L-Idonate + Nicotinamide adenine dinucleotide phosphate in the cytosol. L-indonate 5-dehydrogenase (NADP) (EC 1.1.1.264), encoded by idnD [b4267].
- 2,5-diketo-D-gluconate + H+ + Nicotinamide adenine dinucleotide phosphate - reduced -> 5-Dehydro-D-gluconate + Nicotinamide adenine dinucleotide phosphate in the cytosol. 2,5-diketo-D-gluconate reductase (NADPH) (EC 1.1.1, 1.1.1.215), encoded by ghrB [b3553].
- 2,3-Dioxo-L-gulonate + H+ + Nicotinamide adenine dinucleotide - reduced -> 3-Dehydro-L-gulonate + Nicotinamide adenine dinucleotide in the cytosol. 2,3 dioxo-L-gulonate reductase (EC 1.1.1.130), encoded by yiaK [b3575].
- 3-Dehydro-L-gulonate + ATP -> 3-keto-L-gulonate-6-phosphate + ADP + H+ in the cytosol. 3-keto-L-gulonate kinase (EC 2.7.1.53), encoded by lyxK [b3580].
- D-tartrate -> H2O + Oxaloacetate in the cytosol. D(-)-tartrate dehydratase (EC 4.2.1.81), encoded by fumB [b4122].
- L-Fucose <-> L-fuculose in the cytosol. L-fucose isomerase (EC 5.3.1.3), encoded by fucI [b2802].
- ATP + L-fuculose -> ADP + L-Fuculose 1-phosphate + H+ in the cytosol. L-fuculokinase (EC 2.7.1.51), encoded by fucK [b2803].
- H2O + Sucrose 6-phosphate -> D-Fructose + D-Glucose 6-phosphate in the cytosol. Beta-fructofuranosidase (EC 3.2.1.26), no gene assigned.
- ATP + D-Fructose 1-phosphate -> ADP + D-Fructose 1,6-bisphosphate + H+ in the cytosol. Fructose-1-phosphate kinase (EC 2.7.1.56), encoded by fruK [b2168].
- Psicoselysine <-> Fructoselysine in the cytosol. Fructoselysine 3-epimerase, encoded by frlC [b4474].
- ATP + Fructoselysine -> ADP + Fructoselysine Phosphate + H+ in the cytosol. Fructoselysine Kinase, encoded by frlD [b3374].
- Glycerol 2-phosphate + H2O -> Glycerol + Phosphate in the cytosol. Glycerol-2-phosphate phosphatase (EC 3.1.3.19), encoded by suhB [b2533].
- Glycerol 2-phosphate + H2O -> Glycerol + Phosphate in the periplasm. Glycerol 2-phosphate phosphatase (periplasmic) (EC 3.1.3.19), encoded by aphA [b4055].
- D-Galactarate -> 5-Dehydro-4-deoxy-D-glucarate + H2O in the cytosol. Galactarate dehydratase (EC 4.2.1.42), encoded by garD [b3128].
- 5-Dehydro-4-deoxy-D-glucarate -> 2-Hydroxy-3-oxopropanoate + Pyruvate in the cytosol. 5-dehydro-4-deoxyglucarate aldolase (EC 4.1.2.20), encoded by garL [b3126].
- Hydroxypyruvate <-> 2-Hydroxy-3-oxopropanoate in the cytosol. Hydroxypyruvate isomerase (EC 5.3.1.22), encoded by hyi [b0508].
- 2-Hydroxy-3-oxopropanoate + H+ + Nicotinamide adenine dinucleotide - reduced <-> (R)-Glycerate + Nicotinamide adenine dinucleotide in the cytosol. Tartronate semialdehyde reductase (EC 1.1.1, 1.1.1.60), encoded by glxR [b0509] or garR [b3125].
- L-Galactonate + Nicotinamide adenine dinucleotide -> H+ + Nicotinamide adenine dinucleotide - reduced + D-Tagaturonate in the cytosol. L-galactonate oxidoreductase (EC 1.1.1.), encoded by lgoD [b4358].
- D-Galacturonate <-> D-Tagaturonate in the cytosol. Glucuronate isomerase (D-galacturonate) (EC 5.3.1.12), encoded by uxaC [b3092].
- D-Altronate + Nicotinamide adenine dinucleotide <-> H+ + Nicotinamide adenine dinucleotide - reduced + D-Tagaturonate in the cytosol. Tagaturonate reductase (EC 1.1.1.58), encoded by uxaB [b1521].
- D-Galactonate -> 2-Dehydro-3-deoxy-D-galactonate + H2O in the cytosol. Galactonate dehydratase (EC 4.2.1.140, 4.2.1.6), encoded by dgoD [b4478].
- 2-Dehydro-3-deoxy-D-galactonate + ATP -> 2-Dehydro-3-deoxy-D-galactonate 6-phosphate + ADP + H+ in the cytosol. 2-dehydro-3-deoxygalactonokinase (EC 2.7.1.178, 2.7.1.58), encoded by dgoK [b3693].
- Beta D-Galactose -> D-Galactose in the periplasm. Aldose-1-epimerase (EC 5.1.3.3), encoded by galM [b0756].
- H2O + Melibiose -> D-Galactose + D-Glucose in the cytosol. A-galactosidase (melibiose) (EC 3.2.1.22), encoded by melA [b4119].
- ATP + D-Galactose <-> ADP + Alpha-D-Galactose 1-phosphate + H+ in the cytosol. Galactokinase (EC 2.7.1.6), encoded by wcaK [b2045] or galK [b0757].
- D-Glucarate -> 5-Dehydro-4-deoxy-D-glucarate + H2O in the cytosol. Glucarate dehydratase (EC 4.2.1.40), encoded by gudX [b2788] or gudD [b2787].
- Galactitol 1-phosphate + Nicotinamide adenine dinucleotide <-> H+ + Nicotinamide adenine dinucleotide - reduced + D-Tagatose 6-phosphate in the cytosol. Galactitol-1-phosphate dehydrogenase (EC 1.1.1.251, 1.1.1.), encoded by gatD [b2091].
- ATP + D-Tagatose 6-phosphate -> ADP + H+ + D-Tagatose 1,6-biphosphate in the cytosol. Phosphofructokinase (EC 2.7.1.11, 2.7.1.144, 2.7.1.56), encoded by pfkA [b3916].
- D-Glucuronate <-> D-Fructuronate in the cytosol. Glucuronate isomerase (D-glucuronate) (EC 5.3.1.12), encoded by uxaC [b3092].
- D-Mannonate + Nicotinamide adenine dinucleotide <-> D-Fructuronate + H+ + Nicotinamide adenine dinucleotide - reduced in the cytosol. Mannonate oxidoreductase (EC 1.1.1.57), encoded by uxuB [b4323].
- H+ + Hydroxypyruvate + Nicotinamide adenine dinucleotide - reduced -> (R)-Glycerate + Nicotinamide adenine dinucleotide in the cytosol. Hydroxypyruvate reductase (NADH) (EC 1.1.1.26, 1.1.1.29, 1.1.1.81), encoded by ghrA [b1033] or ghrB [b3553].
- H+ + Hydroxypyruvate + Nicotinamide adenine dinucleotide phosphate - reduced -> (R)-Glycerate + Nicotinamide adenine dinucleotide phosphate in the cytosol. Hydroxypyruvate reductase (NADPH) (EC 1.1.1, 1.1.1.79, 1.1.1.81), encoded by ghrA [b1033] or ghrB [b3553].
- H2O + Lactose -> D-Galactose + D-Glucose in the cytosol. B-galactosidase (EC 3.2.1.108, 3.2.1.23), encoded by lacZ [b0344].
- H2O + Lactose -> D-Galactose + D-Glucose in the periplasm. B-galactosidase (EC 3.2.1.108, 3.2.1.23), encoded by bglX [b2132].
- L-Lyxose -> L-Xylulose in the cytosol. Lyxose isomerase (EC 5.3.1.-), encoded by rhaA [b3903].
- ATP + L-Xylulose -> ADP + H+ + L-Xylulose 5-phosphate in the cytosol. L-xylulokinase (EC 2.7.1.53), encoded by araB [b0063] or lyxK [b3580].
- D-Malate + Nicotinamide adenine dinucleotide -> CO2 + Nicotinamide adenine dinucleotide - reduced + Pyruvate in the cytosol. Malate decarboxylating oxidoreductase (decarboxylating) (EC 1.1.1.83), encoded by dmlA [b1800].
- H2O + 2(alpha-D-Mannosyl-6-phosphate)-D-glycerate -> (R)-Glycerate + D-Mannose 6-phosphate in the cytosol. 2-O-alpha-mannosyl-6-phosphate-D-glycerate hydrolase (EC 3.2.1.170), encoded by mngB [b0732].
- H2O + D-Mannose 6-phosphate -> D-Mannose + Phosphate in the cytosol. Mannose 6-phosphate phosphatase, encoded by ybiV [b0822].
- ATP + D-Mannose -> ADP + H+ + D-Mannose 6-phosphate in the cytosol. Hexokinase (D-mannose:ATP) (EC 2.7.1.1, 2.7.1.7), no gene assigned.
- D-Mannose 1-phosphate <-> D-Mannose 6-phosphate in the cytosol. Phosphomannomutase (EC 5.4.2.8), encoded by cpsG [b2048].
- D-Mannonate -> 2-Dehydro-3-deoxy-D-gluconate + H2O in the cytosol. D-mannonate hydrolyase (EC 4.2.1.8), encoded by uxuA [b4322].
- 2-Oxobutanoate + Coenzyme A -> Formate + Propanoyl-CoA in the cytosol. 2-Oxobutanoate formate lyase (EC 2.3.1, 2.3.1.54), encoded by ((pflA [b0902] and pflB [b0903]) and grcA [b2579]) or (pflA [b0902] and pflB [b0903]) or (pflA [b0902] and tdcE [b3114]).
- Formyl-CoA + Oxalate <-> Formate + Oxalyl-CoA in the cytosol. Formyl-CoA Transferase (EC 2.8.3.16), encoded by frc [b2374].
- H+ + Oxalyl-CoA -> CO2 + Formyl-CoA in the cytosol. Oxalyl-CoA decarboxylase (EC 4.1.1.8), encoded by oxc [b2373].
- 2-Phosphoglycolate + H2O -> Glycolate + Phosphate in the cytosol. Phosphoglycolate phosphatase (EC 3.1.3.18), encoded by gph [b3385].
- Glycolate + Ubiquinone-8 -> Glyoxylate + Ubiquinol-8 in the cytosol. Glycolate oxidase, encoded by glcD [b2979] and glcF [b4467] and glcE [b4468].
- Glycolate + Menaquinone 8 -> Glyoxylate + Menaquinol 8 in the cytosol. Glycolate oxidase, encoded by glcD [b2979] and glcF [b4467] and glcE [b4468].
- 2-Demethylmenaquinone 8 + Glycolate -> 2-Demethylmenaquinol 8 + Glyoxylate in the cytosol. Glycolate oxidase, encoded by glcD [b2979] and glcF [b4467] and glcE [b4468].
- 6 H2O + Myo-Inositol hexakisphosphate -> Myo-Inositol + 6 Phosphate in the periplasm. Phytase (periplasm), encoded by appA [b0980].
- 2-Deoxy-D-ribose 1-phosphate <-> 2-Deoxy-D-ribose 5-phosphate in the cytosol. Phosphopentomutase 2 (deoxyribose) (EC 5.4.2.7), encoded by deoB [b4383].
- 2-Deoxy-D-ribose 5-phosphate -> Acetaldehyde + Glyceraldehyde 3-phosphate in the cytosol. Deoxyribose-phosphate aldolase (EC 4.1.2.4), encoded by deoC [b4381].
- H+ + Nicotinamide adenine dinucleotide - reduced + O2 + Phenylpropanoate -> Cis-3-(3-carboxyethyl)-3,5-cyclohexadiene-1,2-diol + Nicotinamide adenine dinucleotide in the cytosol. Phenylpropanoate Dioxygenase (EC 1.14.12.19), encoded by hcaE [b2538] and hcaF [b2539] and hcaC [b2540] and hcaD [b2542].
- Cis-3-(3-carboxyethyl)-3,5-cyclohexadiene-1,2-diol + Nicotinamide adenine dinucleotide -> 3-(2,3-Dihydroxyphenyl)propanoate + H+ + Nicotinamide adenine dinucleotide - reduced in the cytosol. 2,3-dihydroxyphenylpropionate dehydrogenase (EC 1.3.1.87), encoded by hcaB [b2541].
- ATP + Alpha-D-Ribose 1-phosphate -> ADP + H+ + D-Ribose 1,5-bisphosphate in the cytosol. Ribose 1-phosphokinase, no gene assigned.
- ATP + D-Ribose 1,5-bisphosphate -> ADP + 5-Phospho-alpha-D-ribose 1-diphosphate in the cytosol. Ribose-1,5-bisphosphokinase (EC 2.7.4.23), encoded by phnN [b4094].
- H2O + Alpha-D-Ribose 5-phosphate -> Phosphate + D-Ribose in the periplasm. Ribose 5-phosphate phosphatase, encoded by aphA [b4055].
- L-Rhamnose <-> L-Rhamnulose in the cytosol. L-rhamnose isomerase (EC 5.3.1.14), encoded by rhaA [b3903].
- ATP + L-Rhamnulose -> ADP + H+ + L-Rhamnulose 1-phosphate in the cytosol. Rhamnulokinase (EC 2.7.1.5), encoded by rhaB [b3904].
- L-tartrate -> H2O + Oxaloacetate in the cytosol. L(+)-tartrate dehydratase (EC 4.2.1.32), encoded by ttdA [b3061] and ttdB [b3062].
- 2-Oxoglutarate + O2 + Taurine -> Aminoacetaldehyde + CO2 + H+ + Sulfite + Succinate in the cytosol. Taurine dioxygenase (EC 1.14.11.17), encoded by tauD [b0368].
- H2O + Trehalose -> 2 D-Glucose in the periplasm. Alpha,alpha-trehalase (periplasm) (EC 3.2.1.28), encoded by treA [b1197].
- H2O + UDP-N-acetyl-D-galactosamine -> N-Acetyl-D-galactosamine 1-phosphate + 2 H+ + UMP in the periplasm. UDP-N-acetyl-D-galactosamine pyrophosphohydrolase (periplasm) (EC 3.6.1.45), encoded by ushA [b0480].
- N-Acetyl-D-galactosamine 1-phosphate + H2O -> N-Acetyl-D-galactosamine + Phosphate in the periplasm. N-acetyl-D-galactosamine 1-phosphatase (periplasm) (EC 3.1.3.10), no gene assigned.
- H2O + UDP-N-acetyl-D-glucosamine -> N-Acetyl-D-glucosamine 1-phosphate + 2 H+ + UMP in the periplasm. UDP-N-acetyl-D-glucosamine pyrophosphohydrolase (periplasm) (EC 3.6.1.45), encoded by ushA [b0480].
- N-Acetyl-D-glucosamine 1-phosphate + H2O -> N-Acetyl-D-glucosamine + Phosphate in the periplasm. N-acetyl-D-glucosamine 1-phosphatase (periplasm) (EC 3.1.3.10), no gene assigned.
- H2O + UDPgalactose -> Alpha-D-Galactose 1-phosphate + 2 H+ + UMP in the periplasm. UDPgalactose pyrophosphohydrolase (EC 3.6.1.45), encoded by ushA [b0480].
- Alpha-D-Galactose 1-phosphate + H2O -> D-Galactose + Phosphate in the periplasm. D-galactose 1-phosphatase (EC 3.1.3.94), encoded by agp [b1002].
- H2O + UDPglucose -> D-Glucose 1-phosphate + 2 H+ + UMP in the periplasm. UDPglucose pyrophosphohydrolase (EC 3.6.1.45, 3.6.1.8, 3.6.1.9), encoded by ushA [b0480].
- H2O + UDP-D-glucuronate -> D-Glucuronate 1-phosphate + 2 H+ + UMP in the periplasm. UDP-D-glucuronate pyrophosphohydrolase (periplasm), encoded by ushA [b0480].
- D-Glucuronate 1-phosphate + H2O -> D-Glucuronate + Phosphate in the periplasm. Glucuronate 1-phosphate phosphatase (periplasm), no gene assigned.
- H2O + Uridine -> D-Ribose + Uracil in the cytosol. Uridine hydrolase (EC 3.2.2.3), encoded by rihB [b2162] or rihA [b0651] or rihC [b0030].
- D-Xylose <-> D-Xylulose in the cytosol. Xylose isomerase (EC 5.3.1.5), encoded by xylA [b3565].
- ATP + D-Xylulose -> ADP + H+ + D-Xylulose 5-phosphate in the cytosol. Xylulokinase (EC 2.7.1.17), encoded by araB [b0063] or xylB [b3564].
- Gamma-glutamyl-gamma-butyraldehyde + H2O + Nicotinamide adenine dinucleotide phosphate <-> Gamma-glutamyl-gamma aminobutyric acid + 2 H+ + Nicotinamide adenine dinucleotide phosphate - reduced in the cytosol. Gamma-glutamyl-gamma aminobutyric acid dehydrogenase (EC 1.2.1.-), encoded by puuC [b1300].
- Gamma-glutamyl-gamma aminobutyric acid + H2O -> 4-Aminobutanoate + L-Glutamate in the cytosol. Gamma-glutamyl-gamma-aminobutyric acid hydrolase (EC 3.5.1.94), encoded by puuD [b1298].
- ATP + L-Glutamate + Putrescine -> ADP + Gamma-glutamyl-putrescine + H+ + Phosphate in the cytosol. Gamma glutamyl putrescine synthase (EC 6.3.1.11), encoded by puuA [b1297].
- Gamma-glutamyl-putrescine + H2O + O2 -> Gamma-glutamyl-gamma-butyraldehyde + Hydrogen peroxide + Ammonium in the cytosol. Gamma glutamyl putrescine oxidase, encoded by puuB [b1301].